Model Exported from COBRA Toolbox (emilpaulitz/PCM): MetaCyc:L-glutamate degradation IV
Organism: Arabidopsis thaliana
4 reactions.

1. L-glutamate 1-carboxy-lyase (4-aminobutanoate-forming) (R00261), EC 4.1.1.15
   Glutamate + H+, proton + 0.306794 prot_standard → 4-Aminobutanoate + CO2, carbon dioxide  (chloroplast)
   Rhea 17785, 17786; KEGG R00261; MetaNetX MNXR95942
   Note: Evidence and GPR from Uniprot or BRENDA

2. 4-aminobutanoate:2-oxoglutarate aminotransferase (R01648), EC 2.6.1.19
   alpha-Ketoglutarate, 2-Oxoglutarate + H+, proton + 4-Aminobutanoate + 0.306794 prot_standard → Glutamate + Succinate semialdehyde  (chloroplast)
   Rhea 23352, 23353; KEGG R01648; MetaNetX MNXR95186
   Note: Evidence and GPR from Uniprot or BRENDA

3. 4-aminobutanoate:2-oxoglutarate aminotransferase (reversible) (R01648_REV), EC 2.6.1.19
   Glutamate + Succinate semialdehyde + 0.306794 prot_standard → alpha-Ketoglutarate, 2-Oxoglutarate + H+, proton + 4-Aminobutanoate  (chloroplast)
   Rhea 23352, 23353; KEGG R01648; MetaNetX MNXR95186
   Note: Evidence and GPR from Uniprot or BRENDA

4. succinate-semialdehyde:NAD+ oxidoreductase (R00713), EC 1.2.1.16, 1.2.1.24
   H2O, water + Succinate semialdehyde + NAD+ + 0.306794 prot_standard → NADH + Succinate + H+, proton  (chloroplast)
   Rhea 13217, 13218; KEGG R00713; MetaNetX MNXR104540
   Note: Evidence and GPR from Uniprot or BRENDA